One subsystem of AGORA2 Clostridium sp ASF356, a genome-scale metabolic model of Clostridium sp ASF356, version 2.01: 116 reactions and 112 genes.

1. Demand for ATP, Cytosolic
   ATP + H2O → ADP + H+ + phosphate  (cytosol)

2. DNA replication
   → DNA replication  (cytosol)
   Genes: C820_RS07055 and C820_RS05240 and C820_RS11940 and C820_RS00915 and C820_RS01795 and C820_RS02690 and C820_RS06705 and C820_RS02410 and C820_RS02590 and C820_RS07940 and unknown gene and C820_RS08055 and (C820_RS13830 or C820_RS00970) and unknown gene and (C820_RS06740 or C820_RS13950) and C820_RS02685 and C820_RS05260 and (C820_RS07705 or C820_RS02595) and C820_RS05235 and (C820_RS11455 or C820_RS03810 or C820_RS08225) and C820_RS01800 and C820_RS05255 and unknown gene

3. Protein biosynthesis
   → Protein biosynthesis  (cytosol)
   Genes: C820_RS04260 and C820_RS05265 and C820_RS04235 and C820_RS04240 and C820_RS06575 and C820_RS08750 and C820_RS08070 and (C820_RS03290 or C820_RS13050) and C820_RS06515 and C820_RS12940 and C820_RS10425 and C820_RS04230 and C820_RS04205 and C820_RS03985 and C820_RS13005 and C820_RS10405 and C820_RS10410 and C820_RS04135 and C820_RS11450 and C820_RS04225 and C820_RS08590 and C820_RS07135 and C820_RS04210 and C820_RS10295 and C820_RS04265 and C820_RS08180 and C820_RS11460 and C820_RS12200 and C820_RS04275 and unknown gene and C820_RS06320 and C820_RS07545 and C820_RS15010 and C820_RS04180 and C820_RS03355 and C820_RS04220 and C820_RS04250 and C820_RS04190 and C820_RS04185 and C820_RS04790 and C820_RS07210 and C820_RS05735 and unknown gene and C820_RS07975 and C820_RS04120 and C820_RS11650 and C820_RS04280 and C820_RS06565 and C820_RS04140 and C820_RS04150 and C820_RS04245 and C820_RS03280 and C820_RS04255 and C820_RS00925 and unknown gene and C820_RS04200 and C820_RS04145 and C820_RS04080 and C820_RS13425 and C820_RS04270 and C820_RS04215 and C820_RS06225 and C820_RS03275 and C820_RS10300 and C820_RS05325 and C820_RS03330 and C820_RS12935 and C820_RS08115 and C820_RS12750 and C820_RS11065 and C820_RS03335 and C820_RS05100 and C820_RS03285 and C820_RS02810 and C820_RS07845 and C820_RS04075 and C820_RS04195

4. RNA transcription
   → RNA transcription  (cytosol)
   Genes: C820_RS10325 and C820_RS10330 and unknown gene and C820_RS10870 and (C820_RS04130 or C820_RS04125) and C820_RS02850 and C820_RS08195 and unknown gene and C820_RS11930 and C820_RS05270 and C820_RS06745 and C820_RS11925 and C820_RS07990

Boundary reactions, cytosol, leaves the system: 4-Hydroxy-benzyl alcohol; 5-deoxyribose; Hydroquinone.

Boundary reactions, cytosol, both ways: 4,5-dihydroxy-2,3-pentanedione; Produced biomass; Peptidoglycan polymer (n-1 subunits).

Boundary reactions, extracellular space, both ways: meso-2,6-Diaminoheptanedioate; 4-hydroxybenzoate; 5-Fluorouracil; Acetate; Acetaldehyde; N-acetyl-D-glucosamine; L-alanine; L-alanyl-L-aspartate; L-alanyl-L-glutamine; L-alanyl-L-glutamate; L-alanylglycine; L-alanyl-L-histidine; L-alanyl-L-leucine; L-alanyl-L-threonine; Allantoin; L-arabinose; Arbutin; L-aspartate; Biotin; benzoate; Benzamide; calcium(2+); Cadmium; cellobiose; L-cysteinylglycine; chorismate; Chloride; Carbon dioxide; Co2+; chromate; cytosine; Cu2+; Gemcitabine; 2,2-Difluorodeoxyuridine; 5,6-Dihydro-5-fluorouracil; 2-deoxy-D-ribose; Ethanol; Fe2+; Fe3+; Folate; Formate; D-Fructose; Fumarate; D-Galactose; galactitol; D-Glucosamine; D-glucose; L-glutamate; Glycyl-L-asparagine; Glycyl-L-aspartate; Gly-Cys; Glycyl-L-glutamine; Glycyl-L-glutamate; Glycylleucine; Glycyl-L-methionine; Glycylphenylalanine; Glycylproline; Glycyl-L-tyrosine; proton; Water; Hg2+; Hypoxanthine; L-isoleucine; potassium; D-lactate; L-leucine; Maltose; Maltohexaose; maltotriose; D-Mannose; D-Methionine; L-methionine; L-methionyl-L-alanine; L-methionine-R-sulfoxide; L-Methionine Sulfoxide; magnesium; Mn2+; D-Mannitol; Menaquinone 7; Sodium; Nicotinate; Ammonium; Nitrate; O2; Lead; Protoheme; hydrogenphosphate; L-proline; Putrescine; D-ribose; Riboflavin; Salicin; D-glucitol; Siroheme; sulfate; Spermidine; Succinate; Sucrose; Taurine; Thiamin; Trehalose; L-tryptophan; uracil; L-valine; aldehydo-D-xylose; Zinc.

Genes: C820_RS07055, C820_RS05240, C820_RS11940, C820_RS00915, C820_RS01795, C820_RS02690, C820_RS06705, C820_RS02410, C820_RS02590, C820_RS07940, C820_RS08055, C820_RS13830, C820_RS00970, C820_RS06740, C820_RS13950, C820_RS02685, C820_RS05260, C820_RS07705, C820_RS02595, C820_RS05235, C820_RS11455, C820_RS03810, C820_RS08225, C820_RS01800, C820_RS05255, C820_RS04260, C820_RS05265, C820_RS04235, C820_RS04240, C820_RS06575, C820_RS08750, C820_RS08070, C820_RS03290, C820_RS13050, C820_RS06515, C820_RS12940, C820_RS10425, C820_RS04230, C820_RS04205, C820_RS03985, C820_RS13005, C820_RS10405, C820_RS10410, C820_RS04135, C820_RS11450, C820_RS04225, C820_RS08590, C820_RS07135, C820_RS04210, C820_RS10295, C820_RS04265, C820_RS08180, C820_RS11460, C820_RS12200, C820_RS04275, C820_RS06320, C820_RS07545, C820_RS15010, C820_RS04180, C820_RS03355, C820_RS04220, C820_RS04250, C820_RS04190, C820_RS04185, C820_RS04790, C820_RS07210, C820_RS05735, C820_RS07975, C820_RS04120, C820_RS11650, C820_RS04280, C820_RS06565, C820_RS04140, C820_RS04150, C820_RS04245, C820_RS03280, C820_RS04255, C820_RS00925, C820_RS04200, C820_RS04145, C820_RS04080, C820_RS13425, C820_RS04270, C820_RS04215, C820_RS06225, C820_RS03275, C820_RS10300, C820_RS05325, C820_RS03330, C820_RS12935, C820_RS08115, C820_RS12750, C820_RS11065, C820_RS03335, C820_RS05100, C820_RS03285, C820_RS02810, C820_RS07845, C820_RS04075, C820_RS04195, C820_RS10325, C820_RS10330, C820_RS10870, C820_RS04130, C820_RS04125, C820_RS02850, C820_RS08195, C820_RS11930, C820_RS05270, C820_RS06745, C820_RS11925, C820_RS07990

Subsystem: Exchange/demand reaction